One subsystem of AGORA2 Escherichia coli MS 196 1, a genome-scale metabolic model of Escherichia coli MS 196 1, version 2.01: 34 reactions and 39 genes.

1. 3-hydroxycinnamate hydroxylase, EC 1.14.13.-
   3-hydroxycinnamic acid + H+ + NADH + O2 → 2,3-dihydroxicinnamic acid + H2O + NAD+  (cytosol)
   Genes: HMPREF9551_RS19350

2. 2,3-dihydroxycinnamate 1,2-dioxygenase, EC 1.13.11.16
   2,3-dihydroxicinnamic acid + O2 → H+ + 2-hydroxy-6-ketononatrienedioate  (cytosol)
   Genes: HMPREF9551_RS19345

3. 2-hydroxy-6-ketononotrienedioate hydrolase, EC 3.7.1.14
   H2O + 2-hydroxy-6-ketononatrienedioate → Fumarate + H+ + 2-Oxopent-4-enoate  (cytosol)
   Genes: HMPREF9551_RS19340

4. 2-oxopent-4-enoate hydratase, EC 4.2.1.80
   H2O + 2-Oxopent-4-enoate → 4-Hydroxy-2-oxopentanoate  (cytosol)
   Genes: WP_000160710.1 or HMPREF9551_RS19335

5. 4-hydroxy-2-oxopentanoate aldolase, EC 4.1.3.39
   4-Hydroxy-2-oxopentanoate → Acetaldehyde + Pyruvate  (cytosol)
   Genes: (WP_001013499.1 or HMPREF9551_RS19325) or (WP_001013499.1 or HMPREF9551_RS19325)

6. 3-(3-hydroxy-phenyl)propionate hydroxylase, EC 1.14.13.-
   3-(3-hydroxy-phenyl)propionate + H+ + NADH + O2 → 3-(2,3-Dihydroxyphenyl)propanoate + H2O + NAD+  (cytosol)
   Genes: HMPREF9551_RS19350

7. 2,3-dihydroxypheylpropionate 1,2-dioxygenase, EC 1.13.11.16
   3-(2,3-Dihydroxyphenyl)propanoate + O2 → H+ + 2-Hydroxy-6-oxonona-2,4-diene-1,9-dioate  (cytosol)
   Genes: HMPREF9551_RS19345

8. 2-hydroxy-6-ketonona-2,4-dienedioic acid hydrolase, EC 3.7.1.-
   H2O + 2-Hydroxy-6-oxonona-2,4-diene-1,9-dioate → H+ + 2-Oxopent-4-enoate + Succinate  (cytosol)
   Genes: HMPREF9551_RS19340

9. Cinnamate dioxygenase, EC 1.14.12.19, 1.14.12.-
   trans-Cinnamate + H+ + NADH + O2 → cis-3-(3-carboxyethenyl)-3,5-cyclohexadiene-1,2-diol + NAD+  (cytosol)
   Genes: HMPREF9551_RS17990 or HMPREF9551_RS17995

10. 2,3-dihydroxycinnamate dehydrogenase, EC 1.3.1.87
   cis-3-(3-carboxyethenyl)-3,5-cyclohexadiene-1,2-diol + NAD+ → 2,3-dihydroxicinnamic acid + H+ + NADH  (cytosol)
   Genes: HMPREF9551_RS18005

11. 3-deoxy-D-arabino-heptulosonate 7-phosphate synthetase, EC 4.1.2.15
   D-Erythrose 4-phosphate + H2O + Phosphoenolpyruvate → 2-Dehydro-3-deoxy-D-arabino-heptonate 7-phosphate + phosphate  (cytosol)
   Genes: (HMPREF9551_RS03095 or HMPREF9551_RS10160 or HMPREF9551_RS07865) and unknown genes

12. 3-dehydroquinate synthase, EC 4.2.3.4
   2-Dehydro-3-deoxy-D-arabino-heptonate 7-phosphate → 3-Dehydroquinate + phosphate  (cytosol)
   Genes: HMPREF9551_RS16220 or WP_000439848.1

13. 3-dehydroquinate dehydratase, irreversible, EC 4.2.1.10
   3-Dehydroquinate → 3-Dehydroshikimate + H2O  (cytosol)
   Genes: HMPREF9551_RS07800

14. shikimate dehydrogenase, EC 1.1.1.25
   3-Dehydroshikimate + H+ + NADPH ⇌ NADP+ + Shikimate  (cytosol)
   Genes: HMPREF9551_RS19055 or HMPREF9551_RS07795 or WP_000038462.1 or WP_000451243.1 or WP_000383469.1

15. shikimate:NAD+ 3-oxidoreductase
   NAD+ + Shikimate ⇌ 3-Dehydroshikimate + H+ + NADH  (cytosol)
   Genes: WP_000383469.1

16. shikimate kinase, EC 2.7.1.71
   ATP + Shikimate → ADP + H+ + Shikimate 5-phosphate  (cytosol)
   Genes: 749548.3.1642_1.peg

17. 3-phosphoshikimate 1-carboxyvinyltransferase, EC 2.5.1.19
   Phosphoenolpyruvate + Shikimate 5-phosphate ⇌ 5-O-(1-Carboxyvinyl)-3-phosphoshikimate + phosphate  (cytosol)
   Genes: 749548.3.2276_6.peg

18. chorismate synthase, EC 4.2.3.5
   5-O-(1-Carboxyvinyl)-3-phosphoshikimate → chorismate + phosphate  (cytosol)
   Genes: 749548.3.1874.peg

19. chorismate mutase, EC 5.4.99.5
   chorismate → Prephenate  (cytosol)
   Genes: 749548.3.2594_10.peg or 749548.3.2988_10_13.peg or 749548.3.3080_10_23.peg

20. L-arogenate aminotransferase
   L-Arogenate + 2-Oxoglutarate ⇌ L-glutamate + Prephenate  (cytosol)
   Genes: WP_001301395.1 or HMPREF9551_RS12805

21. Phenylalanine Transaminase, EC 2.6.1.1, 2.6.1.42, 2.6.1.5, 2.6.1.57, 2.6.1.58, 2.6.1.9
   2-Oxoglutarate + L-phenylalanine ⇌ L-glutamate + keto-phenylpyruvate  (cytosol)
   Genes: 749548.3.1433_21.peg or 749548.3.257_20.peg or 749548.3.363_16.peg

22. Phenylpyruvate:Oxygen Oxidoreductase (Hydroxylating, Decarboxylating), EC 1.13.11.27
   O2 + keto-phenylpyruvate → 2-Hydroxyphenylacetate + CO2  (cytosol)
   Genes: HMPREF9551_RS07125 or HMPREF9551_RS07125

23. L-arogenate:2-oxoglutarate aminotransferase, EC 2.6.1.57
   L-Arogenate + Oxaloacetate ⇌ L-aspartate + Prephenate  (cytosol)
   Genes: 749548.3.1433_21.peg or 749548.3.257_20.peg or 749548.3.363_16.peg

24. prephenate dehydratase, EC 4.2.1.51
   H+ + Prephenate → CO2 + H2O + keto-phenylpyruvate  (cytosol)
   Genes: 749548.3.2988_10_13.peg

25. L-quinate:NADP+ 3-oxidoreductase
   NADP+ + Quinate ⇌ 3-Dehydroquinate + H+ + NADPH  (cytosol)
   Genes: WP_000383469.1

26. Quinate:NAD+ 5-oxidoreductase
   NAD+ + Quinate ⇌ 3-Dehydroquinate + H+ + NADH  (cytosol)
   Genes: WP_000383469.1

27. Melilotate 3-monooxygenase, EC 1.14.13.4
   H+ + Melilotate + NADH + O2 → 3-(2,3-Dihydroxyphenyl)propanoate + H2O + NAD+  (cytosol)
   Genes: HMPREF9551_RS19350

28. L-Phenylalanine Carboxy-Lyase, EC 4.1.1.28, 4.1.1.53
   H+ + L-phenylalanine → CO2 + 2-phenylethanamine  (cytosol)
   Genes: WP_001005586.1 or HMPREF9551_RS14400

29. Phenylpropanoate Dioxygenase, EC 1.14.12.19
   H+ + NADH + O2 + Phenylpropanoate → cis-3-(3-carboxyethyl)-3,5-cyclohexadiene-1,2-diol + NAD+  (cytosol)
   Genes: HMPREF9551_RS17990 or HMPREF9551_RS17995 or (HMPREF9551_RS18000 and HMPREF9551_RS18010)

30. 2,3-dihydroxyphenylpropionate dehydrogenase, EC 1.3.1.87
   cis-3-(3-carboxyethyl)-3,5-cyclohexadiene-1,2-diol + NAD+ → 3-(2,3-Dihydroxyphenyl)propanoate + H+ + NADH  (cytosol)
   Genes: HMPREF9551_RS18005

31. Phenylacetaldehyde:NAD+ Oxidoreductase Phenylalanine Metabolism Styrene Degradation, EC 1.2.1.5
   H2O + NAD+ + phenylacetaldehyde → 2 H+ + NADH + phenylacetate  (cytosol)
   Genes: HMPREF9551_RS21695

32. Phenylacetate Coenzyme A Ligase, EC 6.2.1.30
   ATP + CoA + phenylacetate → AMP + phenylacetyl-CoA(4-) + Diphosphate  (cytosol)
   Genes: HMPREF9551_RS23620

33. predicted multicomponent oxygenase/reductase subunit for phenylacetic acid degradation, EC 1.14.13.149
   H2O + O2 + phenylacetyl-CoA(4-) → cis-dihydrodiol derivative of phenylacetyl-CoA  (cytosol)

34. Beta-ketoadipyl-CoA thiolase, EC 2.3.1.16
   CoA + cis-dihydrodiol derivative of phenylacetyl-CoA + H2O → Acetyl-CoA + 3-hydroxyadipyl-CoA  (cytosol)

Subsystem: Phenylalanine metabolism